KBase model GCF_000026125.1: Fructose and mannose metabolism
Organism: Herminiimonas arsenicoxydans
4 reactions and 4 genes.
The model file names no subsystems; reactions are grouped by the subsystem or pathway that their identifiers have in BiGG, VMH, KEGG or MetaCyc, so a group may be only a fragment of its pathway.

1. D-Fructose 1-phosphate D-glyceraldehyde-3-phosphate-lyase, EC 4.1.2.13
   D-fructose-1-phosphate ⇌ Glycerone-phosphate + D-Glyceraldehyde  (cytosol)
   Genes: HEAR_RS12135

2. D-Mannose 6-phosphate 1,6-phosphomutase, EC 5.4.2.8
   D-mannose-6-phosphate ⇌ D-Mannose1-phosphate  (cytosol)
   Genes: HEAR_RS12670

3. GTP:alpha-D-mannose-1-phosphate guanylyltransferase, EC 2.7.7.13
   GTP + D-Mannose1-phosphate ⇌ PPi + GDP-mannose  (cytosol)
   Genes: HEAR_RS03325

4. GDP:D-mannose-1-phosphate guanylyltransferase, EC 2.7.7.22
   GDP + D-Mannose1-phosphate ⇌ Phosphate + GDP-mannose  (cytosol)
   Genes: HEAR_RS03330